One subsystem of Generated by homology with MetaCyc database (JunGeng/Microbiota-D3), a genome-scale metabolic model of an organism or community that the file does not name: 5 reactions and 4 genes.

reaction | equation | compartment | EC | gene rule | PMID
diacylglycerol kinase | ATP + 1,2-Diacyl-sn-glycerol -> ADP + 1-acyl-2-hexadecenoyl-sn-glycero-3-phosphate + H+ | system | 2.7.1.107 | WP_024854082.1 | -
phosphatidate cytidylyltransferase;CTP:phosphatidate cytidyltransferase;CDP-diacylglycerol synthase | CTP + 1-acyl-2-hexadecenoyl-sn-glycero-3-phosphate + H+ -> CDP-DAG + diphosphate | system | 2.7.7.41 | WP_024852812.1 | -
CDP-diacylglycerol glycerol-3-phosphate 3-phosphatidyltransferase;phosphatidylglycerophosphate synthase;CDP-diacylglycerol--glycerol-3-phosphate 3-phosphatidyltransferase;phosphatidylglycerolphosphate synthase | CDP-DAG + sn-glycerol 3-phosphate -> CMP + 1-(3-sn-phosphatidyl)-sn-glycerol 3-phosphate + H+ | system | 2.7.8.5 | WP_114149250.1 | -
monoglucosyldiacylglycerol synthase;diacylglycerol beta-glucosyltransferase | UDP-alpha-D-glucose + 1,2-Diacyl-sn-glycerol -> Glcbeta1->3acyl2Gro + H+ + UDP | system | 2.4.1.336 | WP_024854343.1 | -
diglucosyl diacylglycerol synthase (1,6-linking) | UDP-alpha-D-glucose + Glcbeta1->3acyl2Gro -> H+ + UDP + Diglucosyl-diacylglycerol | system | 2.4.1.315 | WP_024854343.1 | -

Subsystem: type I lipoteichoic acid biosynthesis (S. aureus)